Benzoate degradation in Shewanella baltica
Subsystem of Shewanella_baltica_S4_bc04_testmultiplegenomes (TheMEMOLab/SalmonMicrobialGenomeAtlas_SMGA), a genome-scale metabolic model of Shewanella baltica. It holds 3 reactions and 7 genes.
The model file names no subsystems; reactions are grouped by the subsystem or pathway that their identifiers have in BiGG, VMH, KEGG or MetaCyc, so a group may be only a fragment of its pathway.

- H+ + 2c25dho -> CO2 + 5-Oxo-4,5-dihydrofuran-2-acetate in the cytosol. 4 Carboxymuconolactone carboxy lyase (EC 4.1.1.44), encoded by Shewanella_baltica_S4_bc04__testmultiplegenomes.RAST.CDS.5015 or Shewanella_baltica_S4_bc04__testmultiplegenomes.RAST.CDS.5014 or Shewanella_baltica_S4_bc04__testmultiplegenomes.RAST.CDS.179.
- H2O + 5-Oxo-4,5-dihydrofuran-2-acetate -> H+ + 3-Oxoadipate in the cytosol. 4 carboxymethylbut 3 en 4 olide enol lactonohydrolase (EC 3.1.1.24), encoded by Shewanella_baltica_S4_bc04__testmultiplegenomes.RAST.CDS.2730 or Shewanella_baltica_S4_bc04__testmultiplegenomes.RAST.CDS.2729.
- 5 H+ + Succinyl-CoA + 3-Oxoadipate <-> Succinate + 3-Oxoadipyl-CoA in the cytosol. Succinyl CoA 3 oxoadipate CoA transferase (EC 2.8.3.6), encoded by Shewanella_baltica_S4_bc04__testmultiplegenomes.RAST.CDS.2008 or Shewanella_baltica_S4_bc04__testmultiplegenomes.RAST.CDS.2009.

Genes: Shewanella_baltica_S4_bc04__testmultiplegenomes.RAST.CDS.2008, Shewanella_baltica_S4_bc04__testmultiplegenomes.RAST.CDS.2009, Shewanella_baltica_S4_bc04__testmultiplegenomes.RAST.CDS.2730, Shewanella_baltica_S4_bc04__testmultiplegenomes.RAST.CDS.2729, Shewanella_baltica_S4_bc04__testmultiplegenomes.RAST.CDS.5015, Shewanella_baltica_S4_bc04__testmultiplegenomes.RAST.CDS.5014, Shewanella_baltica_S4_bc04__testmultiplegenomes.RAST.CDS.179